Gut microbiome atlas model msp_0474: Sulfur metabolism
Organism: Dakarella massiliensis (metagenomic species pangenome msp_0474)
6 reactions.
The model file names no subsystems; reactions are grouped by the subsystem or pathway that their identifiers have in BiGG, VMH, KEGG or MetaCyc, so a group may be only a fragment of its pathway.

1. 3'-Phospho-5'-adenylyl sulfate 3'(2')-phosphohydrolase, EC 3.1.3.7
   H2O + 3-phosphoadenylylsulfate -> Phosphate + H+ + APS  (cytosol)

2. Sulfur:oxygen oxidoreductase, EC 1.13.11.18
   H2O + O2 + S -> H+ + Sulfite  (cytosol)

3. Sulfite:ferricytochrome-c oxidoreductase, EC 1.8.2.1
   H2O + Sulfite + 2 Cytochrome c3+ -> Sulfate + 3 H+ + 2 Cytochrome c2+  (cytosol)

4. hydrogen-sulfide:NADP+ oxidoreductase, EC 1.8.1.2, 1.8.2.2
   3 NADPH + 4 H+ + Sulfite -> 3 H2O + 3 NADP + H2S  (cytosol)

5. thiosulfate:cyanide sulfurtranserase, EC 2.8.1.1
   Sulfite + Thiocyanate -> HCN + H2S2O3  (cytosol)

6. Hydrogen-sulfide:ferredoxin oxidoreductase, EC 1.8.7.1
   6 H+ + Sulfite + 6 Reducedferredoxin -> 3 H2O + H2S + 6 Oxidizedferredoxin  (cytosol)